filtered-Reactions.tbl (DriesClose/Validation-PaRMMoSaHN): Reactions with no subsystem (part 2 of 2)
Organism: an organism or community that the file does not name
266 reactions and 115 genes.

reaction | equation | compartment | EC | gene rule | PMID
rxn10820_c0: potassium sodium antiporter | Na+ [extracellular space] + K+ [cytosol] <-> Na+ [cytosol] + K+ [extracellular space] | several | - | BCPNCO_02455 or BCPNCO_09210 or BCPNCO_12960 or BCPNCO_17105 | -
rxn10822_c0: L-arabinose transport via ABC system | H2O [cytosol] + ATP [cytosol] + D-Arabinose [extracellular space] -> Phosphate [cytosol] + H+ [cytosol] + ADP [cytosol] + D-Arabinose [cytosol] | several | - | BCPNCO_03765 or BCPNCO_16550 | -
rxn12574_c0: D-Arabinose transport via proton symport | H+ [extracellular space] + D-Arabinose [extracellular space] <-> H+ [cytosol] + D-Arabinose [cytosol] | several | - | BCPNCO_07040 or BCPNCO_17745 or BCPNCO_19760 | -
rxn10832_c0: CoA transporter | CoA [extracellular space] <-> CoA [cytosol] | several | - | BCPNCO_17410 | -
rxn10862_c0: ATP phosphohydrolase (polar-amino-acid-importing) | H2O [cytosol] + ATP [cytosol] + Glycine [extracellular space] -> Phosphate [cytosol] + H+ [cytosol] + ADP [cytosol] + Glycine [cytosol] | several | 3.6.3.21 | BCPNCO_07680 or BCPNCO_14565 or BCPNCO_14570 | -
rxn10883_c0: ATP phosphohydrolase (polar-amino-acid-importing) | H2O [cytosol] + ATP [cytosol] + L-Serine [extracellular space] -> Phosphate [cytosol] + H+ [cytosol] + ADP [cytosol] + L-Serine [cytosol] | several | 3.6.3.21 | BCPNCO_00620 | -
rxn11140_c0: rxn11140 | H2O [cytosol] + ATP [cytosol] + Maltodextrin [extracellular space] -> Phosphate [cytosol] + H+ [cytosol] + ADP [cytosol] + Maltodextrin [cytosol] | several | - | BCPNCO_04455 or BCPNCO_16550 | -
rxn11158_c0: ammonia transporter | H+ [extracellular space] + NH3 [extracellular space] -> H+ [cytosol] + NH3 [cytosol] | several | - | BCPNCO_03650 | -
rxn12365_c0: transport of lactate [extraorganism-cytosol](secondary symport) | H+ [extracellular space] + L-Lactate [periplasm] <-> H+ [cytosol] + L-Lactate [cytosol] | several | - | BCPNCO_03975 or BCPNCO_04105 or BCPNCO_06915 | -
rxn05602_c0: L-lactate reversible transport via proton symport | H+ [extracellular space] + L-Lactate [extracellular space] <-> H+ [cytosol] + L-Lactate [cytosol] | several | - | BCPNCO_03975 or BCPNCO_04105 or BCPNCO_06915 | -
rxn10818_c0: L-lactate transport out via proton antiport | L-Lactate [cytosol] + H+ [extracellular space] -> H+ [cytosol] + L-Lactate [extracellular space] | several | - | BCPNCO_03975 or BCPNCO_04105 or BCPNCO_06915 | -
rxn12423_c0: transport of fumarate [extraorganism-cytosol](secondary symport) | H+ [extracellular space] + Fumarate [periplasm] <-> H+ [cytosol] + Fumarate [cytosol] | several | - | BCPNCO_09210 or BCPNCO_17865 | -
rxn05561_c0: Transport of dicarboxylates, extracellular | 2 H+ [extracellular space] + Fumarate [extracellular space] <-> 2 H+ [cytosol] + Fumarate [cytosol] | several | 2.A.56.-.- | BCPNCO_09210 or BCPNCO_17865 | -
rxn10901_c0: FUMt3 | Fumarate [cytosol] + H+ [extracellular space] -> H+ [cytosol] + Fumarate [extracellular space] | several | - | BCPNCO_09210 or BCPNCO_17865 | -
rxn12435_c0: transport of benzoate [periplasm-cytosol](secondary symport) irreversible | H+ [extracellular space] + Benzoate [extracellular space] <-> H+ [cytosol] + Benzoate [cytosol] | several | - | BCPNCO_09210 | -
rxn12459_c0: transport of l-tyrosine [extraorganism-cytosol](secondary symport) | H+ [extracellular space] + L-Tyrosine [periplasm] <-> H+ [cytosol] + L-Tyrosine [cytosol] | several | - | BCPNCO_07665 or BCPNCO_16140 or BCPNCO_17110 or BCPNCO_17645 | -
rxn05301_c0: TYRt6 | H+ [extracellular space] + L-Tyrosine [extracellular space] <-> H+ [cytosol] + L-Tyrosine [cytosol] | several | 2.A.3.1.- | BCPNCO_07665 or BCPNCO_16140 or BCPNCO_17110 or BCPNCO_17645 | -
rxn13411_c0: L-tyrosine transport in via proton antiport (vacuolar) | L-Tyrosine [cytosol] + H+ [extracellular space] -> H+ [cytosol] + L-Tyrosine [extracellular space] | several | - | BCPNCO_07665 or BCPNCO_16140 or BCPNCO_17110 or BCPNCO_17645 | -
rxn12504_c0: transport of fe+2 [extraorganism-cytosol](secondary symport) | H+ [extracellular space] + Fe2+ [periplasm] -> H+ [cytosol] + Fe2+ [cytosol] | several | - | BCPNCO_05775 or BCPNCO_19435 | -
rxn08473_c0: Transport of Fe2+ | H+ [extracellular space] + Fe2+ [extracellular space] <-> H+ [cytosol] + Fe2+ [cytosol] | several | - | BCPNCO_05775 or BCPNCO_19435 | -
rxn08474_c0: iron (Fe+2) transport out via proton antiport (periplasm) | H+ [extracellular space] + Fe2+ [cytosol] -> H+ [cytosol] + Fe2+ [extracellular space] | several | - | BCPNCO_05775 or BCPNCO_19435 | -
rxn05555_c0: iron (II) transport via ABC system | H2O [cytosol] + ATP [cytosol] + Fe2+ [extracellular space] -> Phosphate [cytosol] + H+ [cytosol] + ADP [cytosol] + Fe2+ [cytosol] | several | - | BCPNCO_04200 or BCPNCO_04210 or BCPNCO_04315 or BCPNCO_04455 or BCPNCO_08255 or BCPNCO_08355 or BCPNCO_10255 or BCPNCO_11485 or BCPNCO_12490 or BCPNCO_16550 or BCPNCO_17445 or BCPNCO_17450 or BCPNCO_18680 | -
rxn12526_c0: D-Glucosamine transport via proton antiport | H+ [extracellular space] + GLUM [cytosol] -> H+ [cytosol] + GLUM [extracellular space] | several | - | BCPNCO_07010 or BCPNCO_07040 | -
rxn05569_c0: D-glucosamine transport via PEP:Pyr PTS | Phosphoenolpyruvate [cytosol] + GLUM [extracellular space] -> Pyruvate [cytosol] + D-Glucosamine phosphate [cytosol] | several | - | BCPNCO_02165 or BCPNCO_02905 or BCPNCO_02915 or BCPNCO_03100 or BCPNCO_07075 or BCPNCO_07350 or BCPNCO_15150 or BCPNCO_19460 | -
rxn12532_c0: Xylitol transport via proton symport | H+ [extracellular space] + Xylitol [extracellular space] <-> H+ [cytosol] + Xylitol [cytosol] | several | - | BCPNCO_07010 | -
rxn12562_c0: Itaconate transport via proton symport | 2 H+ [extracellular space] + Itaconate [extracellular space] <-> 2 H+ [cytosol] + Itaconate [cytosol] | several | - | BCPNCO_09210 | -
rxn12587_c0: Mannitol transport via proton symport | H+ [extracellular space] + D-Mannitol [extracellular space] <-> H+ [cytosol] + D-Mannitol [cytosol] | several | - | BCPNCO_07010 | -
rxn12598_c0: Cellobiose transport via proton symport | H+ [extracellular space] + CELB [extracellular space] <-> H+ [cytosol] + CELB [cytosol] | several | - | BCPNCO_07040 or BCPNCO_17635 | -
rxn13753_c0: NADH-Ubiquinone Oxidoreductase (Na+ translocating) | H+ [cytosol] + NADH [cytosol] + 2 Na+ [cytosol] + Ubiquinone-8 [cytosol] -> NAD [cytosol] + 2 Na+ [extracellular space] + Ubiquinol-8 [cytosol] | several | - | BCPNCO_02085 or BCPNCO_02455 or BCPNCO_03720 or BCPNCO_04675 or BCPNCO_08340 or BCPNCO_09210 or BCPNCO_12705 or BCPNCO_17105 or BCPNCO_17600 | -
rxn13759_c0: Arsenite transporter | H+ [extracellular space] + Arsenate [extracellular space] <-> H+ [cytosol] + Arsenate [cytosol] | several | - | BCPNCO_19640 | -
rxn13794_c0: 4-Aminobutyrate transport via ABC system | H2O [cytosol] + ATP [cytosol] + GABA [extracellular space] -> Phosphate [cytosol] + H+ [cytosol] + ADP [cytosol] + GABA [cytosol] | several | - | BCPNCO_16550 | -
rxn13849_c0: D-mannose transport via ABC system | H2O [cytosol] + ATP [cytosol] + D-Mannose [extracellular space] -> Phosphate [cytosol] + H+ [cytosol] + ADP [cytosol] + D-Mannose [cytosol] | several | - | BCPNCO_16550 or BCPNCO_18575 | -
rxn13853_c0: D-mannitol transport via ABC system | H2O [cytosol] + ATP [cytosol] + D-Mannitol [extracellular space] -> Phosphate [cytosol] + H+ [cytosol] + ADP [cytosol] + D-Mannitol [cytosol] | several | - | BCPNCO_16550 | -
rxn43262_c0: Deoxycholate transporter | H+ [cytosol] + Deoxycholate [cytosol] <-> H+ [extracellular space] + Deoxycholate [extracellular space] | several | - | BCPNCO_00125 or BCPNCO_02085 or BCPNCO_04675 or BCPNCO_17745 or BCPNCO_19760 | -
rxn47305_c0: Cholate transporter | H+ [cytosol] + Cholate [cytosol] <-> H+ [extracellular space] + Cholate [extracellular space] | several | - | BCPNCO_17105 | -
rxn90019_c0: folate ABC transporter | H2O [cytosol] + ATP [cytosol] + Folate [extracellular space] -> Phosphate [cytosol] + H+ [cytosol] + ADP [cytosol] + Folate [cytosol] | several | - | BCPNCO_15830 | -
rxn90046_c0: N acetylgalactosamine via PTS | H+ [cytosol] + Phosphoenolpyruvate [cytosol] + N-Acetyl-D-chondrosamine [extracellular space] -> Pyruvate [cytosol] + N-Acetyl-D-galactosamine 6-phosphate [cytosol] | several | - | BCPNCO_19460 | -
rxn90101_c0: putative sulfoquinovose transporter | H+ [extracellular space] + 6-deoxy-6-sulfo-D-glucopyranose [extracellular space] <-> H+ [cytosol] + 6-deoxy-6-sulfo-D-glucopyranose [cytosol] | several | - | BCPNCO_03720 | -
rxn90102_c0: DHPS transporter | H+ [extracellular space] + (S)-2,3-Dihydroxypropane-1-sulfonate-e0 [extracellular space] <-> H+ [cytosol] + (S)-2,3-Dihydroxypropane-1-sulfonate-c0 [cytosol] | several | - | BCPNCO_03720 | -
rxn05319_c0: H2Ot5 | H2O [extracellular space] <-> H2O [cytosol] | several | - | - | -
rxn05467_c0: CO2 transporter via diffusion | CO2 [extracellular space] <-> CO2 [cytosol] | several | - | - | -
rxn05468_c0: O2 transport via diffusion | O2 [extracellular space] <-> O2 [cytosol] | several | - | - | -
rxn05481_c0: 5-Methylthio-D-ribose transport in/out via proton symport | H+ [extracellular space] + 5-Methylthio-D-ribose [extracellular space] <-> H+ [cytosol] + 5-Methylthio-D-ribose [cytosol] | several | - | - | -
rxn05667_c0: Urea transport via facilitate diffusion | Urea [extracellular space] <-> Urea [cytosol] | several | - | - | -
rxn07919_c0: (R)-Propane-1,2-diol transport via diffusion (extracellular to periplasm) | (R)-1,2-Propanediol [cytosol] <-> (R)-1,2-Propanediol [extracellular space] | several | - | - | -
rxn07921_c0: (S)-Propane-1,2-diol transport via diffusion (extracellular to periplasm) | 1,2-Propanediol [cytosol] <-> 1,2-Propanediol [extracellular space] | several | - | - | -
rxn08032_c0: acetaldehyde transport via diffusion (extracellular to periplasm) | Acetaldehyde [cytosol] <-> Acetaldehyde [extracellular space] | several | - | - | -
rxn08276_c0: Cyanide transport via diffusion (extracellular to periplasm) | HCN [cytosol] <-> HCN [extracellular space] | several | - | - | -
rxn08358_c0: Dimethyl sulfoxide transport via diffusion (extracellular to periplasm) | DMSO [cytosol] <-> DMSO [extracellular space] | several | - | - | -
rxn08359_c0: Dimethyl sulfide transport via diffusion (extracellular to periplasm) | Methyl sulfide [cytosol] <-> Methyl sulfide [extracellular space] | several | - | - | -
rxn08428_c0: ethanol transport via diffusion (extracellular to periplasm) | Ethanol [cytosol] <-> Ethanol [extracellular space] | several | - | - | -
rxn08461_c0: formaldehyde transport via diffusion (extracellular to periplasm) | Formaldehyde [cytosol] <-> Formaldehyde [extracellular space] | several | - | - | -
rxn08635_c0: Glyceraldehyde transport via diffusion (extracellular to periplasm) | D-Glyceraldehyde [cytosol] <-> D-Glyceraldehyde [extracellular space] | several | - | - | -
rxn08685_c0: hydrogen peroxide transport via diffusion (external) | H2O2 [cytosol] <-> H2O2 [extracellular space] | several | - | - | -
rxn08689_c0: h2s transport (periplasm) | H+ [cytosol] + H2S [cytosol] <-> H+ [extracellular space] + H2S [extracellular space] | several | - | - | -
rxn08691_c0: hydrogen transport via diffusion (extracellular to periplasm) | H2 [cytosol] <-> H2 [extracellular space] | several | - | - | -
rxn08751_c0: Indole transport via diffusion (extracellular to periplasm) | indol [cytosol] <-> indol [extracellular space] | several | - | - | -
rxn08966_c0: nitrious oxide transport via diffusion (extracellular to periplasm) | Nitrous oxide [cytosol] <-> Nitrous oxide [extracellular space] | several | - | - | -
rxn09008_c0: nitric oxide transport via diffusion (extracellular to periplasm) | NO [cytosol] <-> NO [extracellular space] | several | - | - | -
rxn09169_c0: propanal transport via diffusion (extracellular to periplasm) | Propanal [cytosol] <-> Propanal [extracellular space] | several | - | - | -
rxn09317_c0: Trimethylamine N-oxide transport via diffusion (extracellular to periplasm) | (CH3)3NO [cytosol] <-> (CH3)3NO [extracellular space] | several | - | - | -
rxn10470_c0: Methanethiol Transport | MTTL [extracellular space] <-> MTTL [cytosol] | several | - | - | -
rxn10471_c0: Methane Transport | Methane [extracellular space] <-> Methane [cytosol] | several | - | - | -
rxn10480_c0: CO transporter via diffusion | H+ [extracellular space] + CO [cytosol] <-> H+ [cytosol] + CO [extracellular space] | several | - | - | -
rxn10570_c0: Methanol diffusion | Methanol [extracellular space] <-> Methanol [cytosol] | several | - | - | -
rxn10577_c0: Nitrogen exchange, diffusion | N2 [extracellular space] <-> N2 [cytosol] | several | - | - | -
rxn31154_c0: Ex16 | hn [extracellular space] <-> hn [cytosol] | several | - | - | -
rxn39175_c0: TrnRxn_cpd03662 | n-Butanol [cytosol] <-> n-Butanol [extracellular space] | several | - | - | -
rxn90022_c0: Acetone diffusion | Acetone [cytosol] <-> Acetone [extracellular space] | several | - | - | -
rxn90023_c0 | 1,3-Propanediol [cytosol] <-> 1,3-Propanediol [extracellular space] | several | - | - | -
rxn05148_c0: Heme transport via ABC system | H2O [cytosol] + ATP [cytosol] + Heme [extracellular space] -> Phosphate [cytosol] + H+ [cytosol] + ADP [cytosol] + Heme [cytosol] | several | - | BCPNCO_12245 or BCPNCO_16210 | -
rxn09115_c0: heme-transporting ATPase | H2O [cytosol] + ATP [cytosol] + Heme [cytosol] -> Phosphate [cytosol] + H+ [cytosol] + ADP [cytosol] + Heme [extracellular space] | several | 3.6.3.41 | BCPNCO_12245 or BCPNCO_16210 | -
rxn05150_c0: zinc transport via ABC system | H2O [cytosol] + ATP [cytosol] + Zn2+ [extracellular space] -> Phosphate [cytosol] + H+ [cytosol] + ADP [cytosol] + Zn2+ [cytosol] | several | 3.A.1.15.-, 7.2.2.s | BCPNCO_02275 or BCPNCO_08255 or BCPNCO_11485 or BCPNCO_16355 or BCPNCO_18680 | -
rxn09388_c0: Zn2+-exporting ATPase | H2O [cytosol] + ATP [cytosol] + Zn2+ [cytosol] -> Phosphate [cytosol] + H+ [cytosol] + ADP [cytosol] + Zn2+ [extracellular space] | several | 3.6.3.5, 7.2.2.j | BCPNCO_02275 or BCPNCO_08255 or BCPNCO_11485 or BCPNCO_16355 or BCPNCO_18680 | -
rxn09389_c0: zinc (Zn+2) transport out via proton antiport (periplasm) | Zn2+ [cytosol] + 2 H+ [extracellular space] <-> 2 H+ [cytosol] + Zn2+ [extracellular space] | several | - | BCPNCO_02085 or BCPNCO_12960 or BCPNCO_16140 or BCPNCO_19435 | -
rxn05151_c0: ATP phosphohydrolase (polar-amino-acid-importing) | H2O [cytosol] + ATP [cytosol] + L-Lysine [extracellular space] -> Phosphate [cytosol] + H+ [cytosol] + ADP [cytosol] + L-Lysine [cytosol] | several | 3.6.3.21 | BCPNCO_00615 or BCPNCO_00620 or BCPNCO_17000 | -
rxn05305_c0: L-lysine transport out via proton antiport reversible | L-Lysine [cytosol] + H+ [extracellular space] -> H+ [cytosol] + L-Lysine [extracellular space] | several | - | BCPNCO_07665 or BCPNCO_16140 or BCPNCO_17645 or BCPNCO_19760 | -
rxn08854_c0: Lysine transporter | L-Lysine [extracellular space] + H+ [extracellular space] <-> H+ [cytosol] + L-Lysine [cytosol] | several | - | BCPNCO_07665 or BCPNCO_16140 or BCPNCO_17645 or BCPNCO_19760 | -
rxn05154_c0: ATP phosphohydrolase (polar-amino-acid-importing) | H2O [cytosol] + ATP [cytosol] + L-Arginine [extracellular space] -> Phosphate [cytosol] + H+ [cytosol] + ADP [cytosol] + L-Arginine [cytosol] | several | 3.6.3.21, 3.A.1.3.- | BCPNCO_00615 or BCPNCO_00620 or BCPNCO_17000 | -
rxn05303_c0: Arginine symporter | L-Arginine [extracellular space] + H+ [extracellular space] <-> H+ [cytosol] + L-Arginine [cytosol] | several | - | BCPNCO_07665 or BCPNCO_16140 or BCPNCO_17110 or BCPNCO_17645 or BCPNCO_19760 | -
rxn08154_c0: L-arginine transport out via proton antiport (cytoplasm to periplasm) | L-Arginine [cytosol] + H+ [extracellular space] -> H+ [cytosol] + L-Arginine [extracellular space] | several | - | BCPNCO_07665 or BCPNCO_16140 or BCPNCO_17110 or BCPNCO_17645 or BCPNCO_19760 | -
rxn05155_c0: ATP phosphohydrolase (polar-amino-acid-importing) | H2O [cytosol] + ATP [cytosol] + L-Glutamine [extracellular space] -> Phosphate [cytosol] + H+ [cytosol] + ADP [cytosol] + L-Glutamine [cytosol] | several | 3.6.3.21, 7.4.2.1 | BCPNCO_00615 or BCPNCO_00620 or BCPNCO_04655 | -
rxn05216_c0: Na+ Glutamine symporter | L-Glutamine [extracellular space] + Na+ [extracellular space] <-> L-Glutamine [cytosol] + Na+ [cytosol] | several | - | BCPNCO_17110 | -
rxn09678_c0: L-glutamine reversible transport via proton symport | L-Glutamine [extracellular space] + H+ [extracellular space] <-> H+ [cytosol] + L-Glutamine [cytosol] | several | - | BCPNCO_17110 | -
rxn13301_c0: L-glutamine transport in via proton antiport (vacuolar) | L-Glutamine [cytosol] + H+ [extracellular space] -> H+ [cytosol] + L-Glutamine [extracellular space] | several | - | BCPNCO_17110 | -
rxn05160_c0: monosaccharide-transporting ATPase | H2O [cytosol] + ATP [cytosol] + D-Ribose [extracellular space] -> Phosphate [cytosol] + H+ [cytosol] + ADP [cytosol] + D-Ribose [cytosol] | several | 3.6.3.17 | BCPNCO_03765 | -
rxn05644_c0: D-ribose transport out via ABC system | H2O [cytosol] + ATP [cytosol] + D-Ribose [cytosol] -> Phosphate [cytosol] + H+ [cytosol] + ADP [cytosol] + D-Ribose [extracellular space] | several | 3.A.1.2.- | BCPNCO_03765 | -
rxn05163_c0: putrescine transport via ABC system | H2O [cytosol] + ATP [cytosol] + Putrescine [extracellular space] -> Phosphate [cytosol] + H+ [cytosol] + ADP [cytosol] + Putrescine [cytosol] | several | 3.6.3.31 | BCPNCO_04455 | -
rxn13392_c0: putrescine transport in via proton antiport, irreversible | Putrescine [cytosol] + H+ [extracellular space] -> H+ [cytosol] + Putrescine [extracellular space] | several | - | BCPNCO_07665 | -
rxn05687_c0: Transport of putrescine, extracellular | Putrescine [extracellular space] + H+ [extracellular space] -> H+ [cytosol] + Putrescine [cytosol] | several | - | BCPNCO_07665 | -
rxn05164_c0: ATP phosphohydrolase (polar-amino-acid-importing) | H2O [cytosol] + ATP [cytosol] + L-Histidine [extracellular space] -> Phosphate [cytosol] + H+ [cytosol] + ADP [cytosol] + L-Histidine [cytosol] | several | 3.6.3.21 | BCPNCO_00615 or BCPNCO_00620 or BCPNCO_05205 or BCPNCO_14570 or BCPNCO_17000 | -
rxn05299_c0: HISt2 | L-Histidine [extracellular space] + H+ [extracellular space] <-> H+ [cytosol] + L-Histidine [cytosol] | several | - | BCPNCO_07665 or BCPNCO_16140 or BCPNCO_18430 or BCPNCO_19760 | -
rxn13314_c0: L-histidine transport in via proton antiport (vacuolar) | L-Histidine [cytosol] + H+ [extracellular space] -> H+ [cytosol] + L-Histidine [extracellular space] | several | - | BCPNCO_07665 or BCPNCO_16140 or BCPNCO_18430 or BCPNCO_19760 | -
rxn05166_c0: Cobalt-ABC transport | H2O [cytosol] + ATP [cytosol] + Co2+ [extracellular space] -> Phosphate [cytosol] + H+ [cytosol] + ADP [cytosol] + Co2+ [cytosol] | several | - | BCPNCO_04110 or BCPNCO_07150 or BCPNCO_08355 or BCPNCO_11485 or BCPNCO_15830 or BCPNCO_18680 | -
rxn08239_c0: Cobalt (Co+2) ABC transporter (periplasm) | H2O [cytosol] + ATP [cytosol] + Co2+ [cytosol] -> Phosphate [cytosol] + H+ [cytosol] + ADP [cytosol] + Co2+ [extracellular space] | several | - | BCPNCO_04110 or BCPNCO_07150 or BCPNCO_08355 or BCPNCO_11485 or BCPNCO_15830 or BCPNCO_18680 | -
rxn08240_c0: cobalt (Co+2) transport out via proton antiport (periplasm) | Co2+ [cytosol] + 2 H+ [extracellular space] <-> 2 H+ [cytosol] + Co2+ [extracellular space] | several | - | BCPNCO_03375 or BCPNCO_05775 or BCPNCO_12960 or BCPNCO_16140 or BCPNCO_19435 | -
rxn05169_c0: ATP phosphohydrolase (polar-amino-acid-importing) | H2O [cytosol] + ATP [cytosol] + L-Threonine [extracellular space] -> Phosphate [cytosol] + H+ [cytosol] + ADP [cytosol] + L-Threonine [cytosol] | several | 3.6.3.21 | BCPNCO_00620 | -
rxn05300_c0: THRt2 | L-Threonine [extracellular space] + H+ [extracellular space] <-> H+ [cytosol] + L-Threonine [cytosol] | several | - | BCPNCO_07665 or BCPNCO_17645 | -
rxn09304_c0: L-threonine efflux transport via proton antiport (periplasm) | L-Threonine [cytosol] + H+ [extracellular space] -> H+ [cytosol] + L-Threonine [extracellular space] | several | - | BCPNCO_07665 or BCPNCO_17645 | -
rxn09306_c0: L-threonine  via sodium symport (periplasm) | L-Threonine [extracellular space] + Na+ [extracellular space] <-> L-Threonine [cytosol] + Na+ [cytosol] | several | - | BCPNCO_07665 or BCPNCO_17645 | -
rxn12456_c0: transport of l-threonine [cytosol-extraorganism](secondary antiport) | L-Threonine [cytosol] + H+ [extracellular space] <-> H+ [cytosol] + L-Threonine [periplasm] | several | - | BCPNCO_07665 or BCPNCO_17645 | -
rxn05173_c0: L-arabinose transport via ABC system | H2O [cytosol] + ATP [cytosol] + L-Arabinose [extracellular space] -> Phosphate [cytosol] + H+ [cytosol] + ADP [cytosol] + L-Arabinose [cytosol] | several | - | BCPNCO_03765 or BCPNCO_16550 | -
rxn05500_c0: L-arabinose transport via proton symport | L-Arabinose [extracellular space] + H+ [extracellular space] <-> H+ [cytosol] + L-Arabinose [cytosol] | several | - | BCPNCO_07040 or BCPNCO_17745 or BCPNCO_19760 | -
rxn08141_c0: L-arabinose transport via proton antiport (periplasm) | L-Arabinose [cytosol] + H+ [extracellular space] -> H+ [cytosol] + L-Arabinose [extracellular space] | several | - | BCPNCO_07040 or BCPNCO_17745 or BCPNCO_19760 | -
rxn05174_c0: nickel transport via ABC system | H2O [cytosol] + ATP [cytosol] + Ni2+ [extracellular space] -> Phosphate [cytosol] + H+ [cytosol] + ADP [cytosol] + Ni2+ [cytosol] | several | 3.6.3.24, 7.2.2.i | BCPNCO_01015 or BCPNCO_01020 or BCPNCO_01025 or BCPNCO_04110 or BCPNCO_08355 or BCPNCO_10970 or BCPNCO_11485 or BCPNCO_16225 or BCPNCO_18575 or BCPNCO_18590 | -
rxn08989_c0: Nickle (Ni+2) ABC transporter (periplasm) | H2O [cytosol] + ATP [cytosol] + Ni2+ [cytosol] -> Phosphate [cytosol] + H+ [cytosol] + ADP [cytosol] + Ni2+ [extracellular space] | several | - | BCPNCO_01015 or BCPNCO_01020 or BCPNCO_01025 or BCPNCO_04110 or BCPNCO_08355 or BCPNCO_10970 or BCPNCO_11485 or BCPNCO_16225 or BCPNCO_18575 or BCPNCO_18590 | -
rxn08990_c0: nickle (Ni+2) transport out via proton antiport (periplasm) | Ni2+ [cytosol] + 2 H+ [extracellular space] <-> 2 H+ [cytosol] + Ni2+ [extracellular space] | several | - | BCPNCO_02085 or BCPNCO_04675 or BCPNCO_12960 or BCPNCO_16140 or BCPNCO_19435 | -
rxn05219_c0: nonpolar-amino-acid-transporting ATPase | H2O [cytosol] + ATP [cytosol] + L-Methionine [extracellular space] -> Phosphate [cytosol] + H+ [cytosol] + ADP [cytosol] + L-Methionine [cytosol] | several | 3.6.3.22 | BCPNCO_05205 | -
rxn05615_c0: L-methionine transport out via proton antiport | L-Methionine [cytosol] + H+ [extracellular space] -> H+ [cytosol] + L-Methionine [extracellular space] | several | - | BCPNCO_07665 or BCPNCO_16140 | -
rxn09672_c0: L-methionine reversible transport via proton symport | H+ [extracellular space] + L-Methionine [extracellular space] <-> H+ [cytosol] + L-Methionine [cytosol] | several | - | BCPNCO_07665 or BCPNCO_16140 | -
rxn05237_c0: ATP phosphohydrolase (polar-amino-acid-importing) | H2O [cytosol] + ATP [cytosol] + L-Cysteine [extracellular space] -> Phosphate [cytosol] + H+ [cytosol] + ADP [cytosol] + L-Cysteine [cytosol] | several | 3.6.3.21 | BCPNCO_01825 or BCPNCO_04655 or BCPNCO_14120 | -
rxn08280_c0: L-cysteine export via ABC system (cytoplasm to periplasm) | H2O [cytosol] + ATP [cytosol] + L-Cysteine [cytosol] -> Phosphate [cytosol] + H+ [cytosol] + ADP [cytosol] + L-Cysteine [extracellular space] | several | - | BCPNCO_01825 or BCPNCO_04655 or BCPNCO_14120 | -
rxn09690_c0: L-cysteine reversible transport via proton symport | H+ [extracellular space] + L-Cysteine [extracellular space] <-> H+ [cytosol] + L-Cysteine [cytosol] | several | - | BCPNCO_07665 or BCPNCO_17105 or BCPNCO_17645 or BCPNCO_18745 | -
rxn05240_c0: L-leucine transport in via sodium symport | Na+ [extracellular space] + L-Leucine [extracellular space] <-> L-Leucine [cytosol] + Na+ [cytosol] | several | - | BCPNCO_16140 or BCPNCO_16790 | -
rxn05243_c0: Branched chain amino acid:H+ symporter (Leucine) | H+ [extracellular space] + L-Leucine [extracellular space] <-> H+ [cytosol] + L-Leucine [cytosol] | several | - | BCPNCO_16140 or BCPNCO_16790 | -
rxn13339_c0: L-leucine transport in via proton antiport (vacuolar) | L-Leucine [cytosol] + H+ [extracellular space] -> H+ [cytosol] + L-Leucine [extracellular space] | several | - | BCPNCO_16140 or BCPNCO_16790 | -
rxn05241_c0: L-isoleucine transport in via sodium symport | Na+ [extracellular space] + L-Isoleucine [extracellular space] <-> L-Isoleucine [cytosol] + Na+ [cytosol] | several | - | BCPNCO_08340 or BCPNCO_16140 or BCPNCO_16790 | -
rxn05244_c0: Branched chain amino acid:H+ symporter (Isoleucine) | H+ [extracellular space] + L-Isoleucine [extracellular space] <-> H+ [cytosol] + L-Isoleucine [cytosol] | several | - | BCPNCO_08340 or BCPNCO_16140 or BCPNCO_16790 | -
rxn13321_c0: L-isoleucine transport in via proton antiport (vacuolar) | L-Isoleucine [cytosol] + H+ [extracellular space] -> H+ [cytosol] + L-Isoleucine [extracellular space] | several | - | BCPNCO_08340 or BCPNCO_16140 or BCPNCO_16790 | -
rxn05508_c0: L-asparagine transport in via proton symport | H+ [extracellular space] + L-Asparagine [extracellular space] <-> H+ [cytosol] + L-Asparagine [cytosol] | several | - | BCPNCO_07665 or BCPNCO_17110 or BCPNCO_17645 or BCPNCO_17865 | -
rxn13229_c0: L-asparagine transport in via proton antiport (vacuolar) | H+ [extracellular space] + L-Asparagine [cytosol] -> H+ [cytosol] + L-Asparagine [extracellular space] | several | - | BCPNCO_07665 or BCPNCO_17110 or BCPNCO_17645 or BCPNCO_17865 | -
rxn08160_c0: L-asparagine transport via ABC system (periplasm) | H2O [cytosol] + ATP [cytosol] + L-Asparagine [extracellular space] -> Phosphate [cytosol] + H+ [cytosol] + ADP [cytosol] + L-Asparagine [cytosol] | several | 3.6.3.21 | BCPNCO_00615 or BCPNCO_00620 | -
rxn05513_c0: calcium efflux  via ABC system | H2O [cytosol] + ATP [cytosol] + Ca2+ [cytosol] -> Phosphate [cytosol] + H+ [cytosol] + ADP [cytosol] + Ca2+ [extracellular space] | several | 3.6.3.-, 3.6.3.8, 7.2.2.h | BCPNCO_06660 or BCPNCO_10970 or BCPNCO_11020 or BCPNCO_11485 | -
rxn10447_c0: calcium transport via ABC system | H2O [cytosol] + ATP [cytosol] + Ca2+ [extracellular space] -> Phosphate [cytosol] + H+ [cytosol] + ADP [cytosol] + Ca2+ [cytosol] | several | 3.6.3.- | BCPNCO_06660 or BCPNCO_10970 or BCPNCO_11020 or BCPNCO_11485 | -
rxn05516_c0: Cadmium-translocating P-type ATPase | H2O [cytosol] + ATP [cytosol] + Cd2+ [cytosol] -> Phosphate [cytosol] + H+ [cytosol] + ADP [cytosol] + Cd2+ [extracellular space] | several | 3.6.3.3, 3.6.3.46, 3.A.3.-.- | BCPNCO_10970 or BCPNCO_11485 or BCPNCO_18680 | -
rxn08196_c0: cadmium (Cd+2) transport out via proton antiport (periplasm) | H+ [extracellular space] + Cd2+ [cytosol] <-> H+ [cytosol] + Cd2+ [extracellular space] | several | - | BCPNCO_02085 or BCPNCO_05775 or BCPNCO_12960 or BCPNCO_19435 | -
rxn10453_c0: cadmium transport in via ABC system | H2O [cytosol] + ATP [cytosol] + Cd2+ [extracellular space] -> Phosphate [cytosol] + H+ [cytosol] + ADP [cytosol] + Cd2+ [cytosol] | several | - | BCPNCO_10970 or BCPNCO_11485 or BCPNCO_18680 | -
rxn05528_c0: Copper-transporting ATPase | H2O [cytosol] + ATP [cytosol] + Cu2+ [cytosol] -> Phosphate [cytosol] + H+ [cytosol] + ADP [cytosol] + Cu2+ [extracellular space] | several | 3.6.3.-, 3.6.3.4, 3.A.3.-.- | BCPNCO_11485 or BCPNCO_18680 | -
rxn08275_c0: copper transport out via proton antiport | H+ [extracellular space] + Cu2+ [cytosol] <-> H+ [cytosol] + Cu2+ [extracellular space] | several | - | BCPNCO_02085 or BCPNCO_04675 or BCPNCO_12960 or BCPNCO_16140 or BCPNCO_19435 | -
rxn10481_c0: Copper transport via ABC system | H2O [cytosol] + ATP [cytosol] + Cu2+ [extracellular space] -> Phosphate [cytosol] + H+ [cytosol] + ADP [cytosol] + Cu2+ [cytosol] | several | - | BCPNCO_11485 or BCPNCO_18680 | -
rxn05581_c0: glycerol transport in/out via diffusion reversible | Glycerol [cytosol] <-> Glycerol [extracellular space] | several | - | BCPNCO_06915 | -
rxn12529_c0: Glycerol transport via proton symport | H+ [extracellular space] + Glycerol [extracellular space] -> H+ [cytosol] + Glycerol [cytosol] | several | - | BCPNCO_07010 or BCPNCO_07040 | -
rxn05612_c0: melibiose transport in via symport | H+ [extracellular space] + Melibiose [extracellular space] <-> H+ [cytosol] + Melibiose [cytosol] | several | - | BCPNCO_03720 or BCPNCO_07940 | -
rxn08907_c0: melibiose transport in via antiport (periplasm) | Melibiose [cytosol] + H+ [extracellular space] -> H+ [cytosol] + Melibiose [extracellular space] | several | - | BCPNCO_03720 or BCPNCO_07940 | -
rxn05619_c0: ATP phosphohydrolase (molybdate-importing) | H2O [cytosol] + ATP [cytosol] + Molybdate [extracellular space] -> Phosphate [cytosol] + H+ [cytosol] + ADP [cytosol] + Molybdate [cytosol] | several | 3.6.3.29, 3.A.1.8.- | BCPNCO_04210 or BCPNCO_04455 or BCPNCO_10255 or BCPNCO_16550 | -
rxn08956_c0: molybdate transport via diffusion (extracellular to periplasm) | Molybdate [cytosol] <-> Molybdate [extracellular space] | several | - | - | -
rxn05654_c0: Transport of succinate, extracellular | 2 H+ [extracellular space] + Succinate [extracellular space] <-> 2 H+ [cytosol] + Succinate [cytosol] | several | 2.A.56.-.- | BCPNCO_09210 or BCPNCO_17865 | -
rxn09270_c0: succinate transport out via proton antiport (periplasm) | Succinate [cytosol] + H+ [extracellular space] -> H+ [cytosol] + Succinate [extracellular space] | several | - | BCPNCO_09210 or BCPNCO_17865 | -
rxn10138_c0: Succinate transport via ABC system | H2O [cytosol] + ATP [cytosol] + Succinate [extracellular space] -> Phosphate [cytosol] + H+ [cytosol] + ADP [cytosol] + Succinate [cytosol] | several | - | BCPNCO_05410 | -
rxn08779_c0: Lactose transport via proton aniport (periplasm) | H+ [extracellular space] + LACT [cytosol] -> H+ [cytosol] + LACT [extracellular space] | several | - | BCPNCO_07040 or BCPNCO_07940 | -
rxn08781_c0: Lactose transport via proton symport (periplasm) | H+ [extracellular space] + LACT [extracellular space] <-> H+ [cytosol] + LACT [cytosol] | several | - | BCPNCO_07040 or BCPNCO_07940 | -
rxn10865_c0: Lactose transport via PEP:Pyr PTS | Phosphoenolpyruvate [cytosol] + LACT [extracellular space] -> Pyruvate [cytosol] + Lactose-6-phosphate [cytosol] | several | - | BCPNCO_02165 or BCPNCO_15150 | -